Pathway: Lysine degradation - Clostridium botulinum H04402 065
KEGG pathway cbj00310
Organism: Clostridium botulinum H04402 065 (Prokaryotes > Bacteria > Clostridia > Clostridium)
Derived from the reference map by orthology, which does not show that the pathway is active here.
Class: Metabolism > Amino acid metabolism

[Reactions]
- Acetoacetyl-CoA => Acetyl-CoA. 2 Acetyl-CoA <=> CoA + Acetoacetyl-CoA (R00238, EC 2.3.1.9). Catalysed by acetyl-CoA C-acetyltransferase: H04402_03288.
- Enzyme N6-(dihydrolipoyl)lysine => Enzyme N6-(lipoyl)lysine. Enzyme N6-(dihydrolipoyl)lysine + NAD+ <=> Enzyme N6-(lipoyl)lysine + NADH + H+ (R07618, EC 1.8.1.4). Catalysed by dihydrolipoyl dehydrogenase: H04402_00775, H04402_01706.
- Acetoacetate + Butanoyl-CoA => Acetoacetyl-CoA. Butanoyl-CoA + Acetoacetate <=> Butanoic acid + Acetoacetyl-CoA (R01365, EC 2.8.3.9). Catalysed by acetate CoA/acetoacetate CoA-transferase alpha subunit: H04402_02933; acetate CoA/acetoacetate CoA-transferase beta subunit: H04402_02934.
- 4-Trimethylammoniobutanal => 4-Trimethylammoniobutanoate. 4-Trimethylammoniobutanal + NAD+ + H2O <=> 4-Trimethylammoniobutanoate + NADH + H+ (R03283, EC 1.2.1.3). Catalysed by aldehyde dehydrogenase (NAD+): H04402_01176.
